Methylobacterium_SEED_model (roschlec/phdproject): Streptomycin biosynthesis
Organism: Methylobacterium radiotolerans
6 reactions and 9 genes.
The model file names no subsystems; reactions are grouped by the subsystem or pathway that their identifiers have in BiGG, VMH, KEGG or MetaCyc, so a group may be only a fragment of its pathway.

1. dTTP:alpha-D-glucose-1-phosphate thymidylyltransferase, EC 2.7.7.24
   Glucose-1-phosphate + TTP ⇌ PPi + dTDPglucose  (cytosol_0)
   Genes: fig|6666666.295457.peg.2338

2. dTDPglucose 4,6-hydro-lyase, EC 4.2.1.46
   dTDPglucose → H2O + dTDP-4-oxo-6-deoxy-D-glucose  (cytosol_0)
   Genes: fig|6666666.295457.peg.2340

3. dTDP-4-dehydro-6-deoxy-D-glucose 3,5-epimerase, EC 5.1.3.13
   dTDP-4-oxo-6-deoxy-D-glucose ⇌ dTDP-4-oxo-L-rhamnose  (cytosol_0)
   Genes: fig|6666666.295457.peg.2341 or fig|6666666.295457.peg.1232

4. dTDP-6-deoxy-L-mannose:NADP+ 4-oxidoreductase, EC 1.1.1.133
   NADP + dTDP-rhamnose ⇌ NADPH + H+ + dTDP-4-oxo-L-rhamnose  (cytosol_0)
   Genes: fig|6666666.295457.peg.2339 or fig|6666666.295457.peg.2339

5. 1D myo Inositol 3 phosphate phosphohydrolase, EC 3.1.3.25
   H2O + Inositol 3-phosphate → Phosphate + L-Inositol  (cytosol_0)
   Genes: fig|6666666.295457.peg.3443

6. ATP:D-glucose 6-phosphotransferase, EC 2.7.1.1, 2.7.1.2
   ATP + D-Glucose ⇌ ADP + H+ + D-glucose-6-phosphate  (cytosol_0)
   Genes: fig|6666666.295457.peg.2577 or fig|6666666.295457.peg.5373 or fig|6666666.295457.peg.434